One subsystem of KBase model GCF_000020965.1, a genome-scale metabolic model of Dictyoglomus thermophilum H-6-12: 8 reactions and 5 genes.
The model file names no subsystems; reactions are grouped by the subsystem or pathway that their identifiers have in BiGG, VMH, KEGG or MetaCyc, so a group may be only a fragment of its pathway.

1. N6-Acetyl-LL-2,6-diaminoheptanedioate amidohydrolase, EC 3.5.1.47
   H2O + N-acetyl-LL-2,6-diaminopimelate ⇌ Acetate + LL-2,6-Diaminopimelate  (cytosol)
   Genes: DICTH_RS08565

2. LL-2,6-Diaminoheptanedioate 2-epimerase, EC 5.1.1.7
   LL-2,6-Diaminopimelate ⇌ meso-2,6-Diaminopimelate  (cytosol)
   Genes: DICTH_RS02930

3. UDP-N-acetylmuramoyl-L-alanyl-D-glutamate:(L)-meso-2,6-diaminoheptanedioate gamma-ligase (ADP-forming), EC 6.3.2.13
   ATP + meso-2,6-Diaminopimelate + UDP-N-acetylmuramoyl-L-alanyl-D-glutamate → ADP + Phosphate + H+ + UDP-N-acetylmuramoyl-L-alanyl-D-gamma-glutamyl-meso-2-6-diaminopimelate  (cytosol)
   Genes: DICTH_RS05495

4. UDP-N-acetylmuramoyl-L-alanyl-D-glutamyl-meso-2,6-diaminoheptanedioate:D-alanyl-D-alanine ligase(ADP-forming), EC 6.3.2.10, 6.3.2.15
   ATP + Ala-Ala + UDP-N-acetylmuramoyl-L-alanyl-D-gamma-glutamyl-meso-2-6-diaminopimelate → ADP + Phosphate + H+ + UDP-N-acetylmuramoyl-L-alanyl-D-glutamyl-6-carboxy-L-lysyl-D-alanyl- D-alanine  (cytosol)

5. meso-2,6-diaminoheptanedioate carboxy-lyase (L-lysine-forming), EC 4.1.1.20
   H+ + meso-2,6-Diaminopimelate → CO2 + L-Lysine  (cytosol)
   Genes: DICTH_RS06025

6. rxn03012, EC 3.5.99.-
   L-2-Amino-6-oxopimelate → H2O + H+ + tetrahydrodipicolinate  (cytosol)

7. acetyl-CoA:2-oxoglutarate C-acetyltransferase (thioester-hydrolysing, carboxymethyl forming), EC 2.3.3.14, 4.1.3.21
   H2O + Acetyl-CoA + 2-Oxoglutarate → CoA + H+ + Homocitrate  (cytosol)
   Genes: DICTH_RS07335

8. 2,3,4,5-Tetrahydrodipicolinate:NADP+ oxidoreductase, EC 1.3.1.26
   NADPH + H+ + Dihydrodipicolinate → NADP + tetrahydrodipicolinate  (cytosol)

Subsystem: Lysine biosynthesis